Biotin metabolism in an organism or community that the file does not name
Subsystem of gapfilled_cpd00087_c0 (C-CoMP-STC/GEM-mit1002), a genome-scale metabolic model of an organism or community that the file does not name. It holds 7 reactions and 5 genes.
The model file names no subsystems; reactions are grouped by the subsystem or pathway that their identifiers have in BiGG, VMH, KEGG or MetaCyc, so a group may be only a fragment of its pathway.

reaction | equation | compartment | EC | gene rule | PMID
rxn00792_c0: Biotin:CoA ligase (AMP-forming) | ATP + BIOT → PPi + Biotinyl-5-AMP | cytosol | 6.2.1.11, 6.3.4.10, 6.3.4.11 | 3423 | -
rxn06864_c0: Biotinyl-5'-AMP:apo-[carboxylase] ligase (AMP-forming) | Biotinyl-5-AMP + Apo-[carboxylase] ⇌ AMP + H+ + Holo-[carboxylase] | cytosol | 6.3.4.10, 6.3.4.11, 6.3.4.15 | 3423 | -
rxn02297_c0: 6-Carboxyhexanoyl-CoA:L-alanine C-carboxyhexanoyltransferase (decarboxylating) | L-Alanine + H+ + Pimeloyl-CoA → CoA + CO2 + 8-Amino-7-oxononanoate | cytosol | 2.3.1.47 | 1336 | -
rxn02312_c0: S-Adenosyl-L-methionine:8-amino-7-oxononanoate aminotransferase | S-Adenosyl-L-methionine + 8-Amino-7-oxononanoate ⇌ 7-8-Diaminononanoate + S-Adenosyl-4-methylthio-2-oxobutanoate | cytosol | 2.6.1.62 | 1334 | -
rxn02277_c0: 7,8-Diaminononanoate:carbon-dioxide cyclo-ligase | ATP + CO2 + 7-8-Diaminononanoate → ADP + Phosphate + 3 H+ + Dethiobiotin | cytosol | 6.3.3.3 | 1338 | -
rxn16573_c0: pimelyl-[acyl-carrier protein] methyl ester hydrolase | H2O + O-[S-(6-methoxycarbonylhexanoyl)pantetheine-4'-phosphoryl]-L-serine(1-) residue ⇌ Methanol + 7-Hydroxy-7-oxoheptanoyl-[acyl-carrier protein] | cytosol | 3.1.1.85 | 3895 | -
rxn21864_c0: RXN-11484 | L-Alanine + H+ + 7-Hydroxy-7-oxoheptanoyl-[acyl-carrier protein] → CO2 + 8-Amino-7-oxononanoate + ACP | cytosol | 2.3.1.47 | 1336 | -